One subsystem of EMBL GEMs Ochrobactrum anthropi ATCC 49188, a genome-scale metabolic model of Ochrobactrum anthropi ATCC 49188: 17 reactions and 24 genes.
The model file names no subsystems; reactions are grouped by the subsystem or pathway that their identifiers have in BiGG, VMH, KEGG or MetaCyc, so a group may be only a fragment of its pathway.

- Ethanol + Nicotinamide adenine dinucleotide phosphate <=> Acetaldehyde + H+ + Nicotinamide adenine dinucleotide phosphate - reduced in the cytosol. Alcohol dehydrogenase (ethanol, NADP) (EC 1.1.1.1, 1.1.1.184, 1.1.1.2), encoded by WP_012092875.1 or WP_012092996.1.
- D-Glycerate 2-phosphate <=> H2O + Phosphoenolpyruvate in the cytosol. Enolase (EC 4.2.1.11), encoded by WP_011982820.1 or WP_012091969.1.
- ADP + H+ + Phosphoenolpyruvate => ATP + Pyruvate in the cytosol. Pyruvate kinase (EC 2.7.1.40), encoded by fabF or WP_012091305.1.
- D-Fructose 1,6-bisphosphate <=> Dihydroxyacetone phosphate + Glyceraldehyde 3-phosphate in the cytosol. Fructose-bisphosphate aldolase (EC 4.1.2.13), encoded by fba or WP_012092524.1.
- Dihydroxyacetone phosphate <=> Glyceraldehyde 3-phosphate in the cytosol. Triose-phosphate isomerase (EC 5.3.1.1), encoded by WP_011982649.1 or WP_012091320.1 or WP_012091967.1.
- Glyceraldehyde 3-phosphate + Nicotinamide adenine dinucleotide + Phosphate <=> 3-Phospho-D-glyceroyl phosphate + H+ + Nicotinamide adenine dinucleotide - reduced in the cytosol. Glyceraldehyde-3-phosphate dehydrogenase (EC 1.2.1.59), encoded by gap.
- 3-Phospho-D-glycerate + ATP <=> 3-Phospho-D-glyceroyl phosphate + ADP in the cytosol. Phosphoglycerate kinase (EC 2.7.2.3), encoded by WP_012091320.1.
- D-Fructose 1,6-bisphosphate + H2O => D-Fructose 6-phosphate + Phosphate in the cytosol. Fructose-bisphosphatase (EC 3.1.3.11), encoded by glpX or WP_011982647.1 or WP_012092243.1.
- Beta D glucose 6 phosphate <=> D-Fructose 6-phosphate in the cytosol. Glucose 6 phosphate isomerase (EC 5.3.1.9), encoded by WP_012090690.1.
- D-Glucose 6-phosphate <=> D-Fructose 6-phosphate in the cytosol. Glucose-6-phosphate isomerase (EC 5.3.1.9), encoded by WP_012090690.1.
- Nicotinamide adenine dinucleotide + Dihydrolipolprotein => H+ + Nicotinamide adenine dinucleotide - reduced + Lipoylprotein in the cytosol. Glycine-cleavage complex (EC 1.8.1.4), no gene assigned.
- ATP + D-Glucose => ADP + D-Glucose 6-phosphate + H+ in the cytosol. Hexokinase (D-glucose:ATP) (EC 2.7.1.2), encoded by WP_012091428.1 or WP_012092312.1.
- GTP + Oxaloacetate => CO2 + GDP + Phosphoenolpyruvate in the cytosol. PEPCK re (EC 4.1.1.32), encoded by WP_012091053.1.
- D-Glycerate 2-phosphate <=> 3-Phospho-D-glycerate in the cytosol. Phosphoglycerate mutase (EC 5.4.2.12), encoded by IR196_RS19370 or WP_011982265.1 or WP_012090810.1.
- Glycogen + Phosphate => D-Glucose 1-phosphate in the cytosol. Glycogen phosphorylase, no gene assigned.
- ATP + D-Glucose 1-phosphate + H+ => ADPglucose + Diphosphate in the cytosol. Glucose-1-phosphate adenylyltransferase (EC 2.7.7.27), encoded by galU.
- ADPglucose => ADP + Glycogen + H+ in the cytosol. Glycogen synthase (ADPGlc) (EC 2.4.1.21), encoded by WP_012092863.1.

Genes: WP_012092875.1, WP_012092996.1, WP_011982820.1, WP_012091969.1, fba, WP_012092524.1, glpX, WP_011982647.1, WP_012092243.1, WP_012090690.1, gap, WP_012092863.1, galU, WP_012091428.1, WP_012092312.1, WP_012091053.1, WP_012091320.1, IR196_RS19370, WP_011982265.1, WP_012090810.1, fabF, WP_012091305.1, WP_011982649.1, WP_012091967.1

Subsystem: Glycolysis / Gluconeogenesis